One subsystem of AGORA2 Sarcina nov ERR2221381, a genome-scale metabolic model of Sarcina nov ERR2221381, version 2.01: 4 reactions and 9 genes.

1. Alanyl Aminopeptidase (Cys-Gly), EC 3.4.11.1, 3.4.11.2, 3.4.11.23, 3.4.13.-, 3.4.13.18
   L-cysteinylglycine + Water -> L-cysteine + Glycine  (cytosol)
   Genes: (ERR2221381.contigs.RAST.CDS.2683 or ERR2221381.contigs.RAST.CDS.145) or ERR2221381.contigs.RAST.CDS.1173 or (ERR2221381.contigs.RAST.CDS.3511 or ERR2221381.contigs.RAST.CDS.1158) or ERR2221381.contigs.RAST.CDS.1062 or ERR2221381.contigs.RAST.CDS.2713
   Rhea 28786; KEGG R00899; MetaNetX MNXR95828

2. Gamma-Glutamylcysteine Synthetase, EC 6.3.2.2
   ATP + L-cysteine + L-glutamate -> ADP + gamma-L-Glutamyl-L-cysteine + proton + hydrogenphosphate  (cytosol)
   Genes: ERR2221381.contigs.RAST.CDS.307
   Rhea 13288; KEGG R00894; MetaNetX MNXR100074

3. Glutathione Synthetase, EC 6.3.2.3
   ATP + gamma-L-Glutamyl-L-cysteine + Glycine -> ADP + Reduced glutathione + proton + hydrogenphosphate  (cytosol)
   Genes: ERR2221381.contigs.RAST.CDS.307
   Rhea 13560; KEGG R00497; MetaNetX MNXR100450

4. Glutathione Peroxidase, EC 1.11.1.9
   2 Reduced glutathione + Hydrogen peroxide -> Oxidized glutathione + 2 Water  (cytosol)
   Genes: ERR2221381.contigs.RAST.CDS.3253
   MetaNetX MNXR2828

Subsystem: Glutathione metabolism